Drug metabolism in Salmonella enterica subsp enterica serovar Newport str Levine 15
Subsystem of AGORA2 Salmonella enterica subsp enterica serovar Newport str Levine 15, a genome-scale metabolic model of Salmonella enterica subsp enterica serovar Newport str Levine 15, version 2.01. It holds 11 reactions and 2 genes.

- 5-Aminosalicylic Acid (Mesalamine) + Acetyl-CoA => N-Acetyl-5-Aminosalicylic Acid + CoA in the cytosol. 5-aminosalicylic acid acetylation, encoded by 930779.3.766_48.peg.
- Chloramphenicol [periplasm] + H+ [cytosol] + NADPH [cytosol] <=> H2O [cytosol] + NADP+ [cytosol] + Nitrosochloramphenicol [periplasm]. Chloramphenicol Microbiota nitroreduction, periplasmatic, no gene assigned.
- 4 H+ [cytosol] + 0.5 O2 [cytosol] + Ubiquinol-8 [cytosol] => H2O [cytosol] + 4 H+ [periplasm] + Ubiquinone-8 [cytosol]. Cytochrome Cbb3 oxidase (Ubiquinol), periplasmatic, no gene assigned.
- Clonazepam [periplasm] + 3 H+ [cytosol] + 3 NADPH [cytosol] <=> 7-Aminoclonazepam [periplasm] + 2 H2O [cytosol] + 3 NADP+ [cytosol]. Clonazepam Microbiota nitroreduction, periplasmatic, no gene assigned.
- 5-Fluorocytosine + H2O + H+ => 5-Fluorouracil + Ammonium in the cytosol. Cytosine Deaminase (5-Fluorocytosine), encoded by 930779.3.2169.peg.
- ATP [cytosol] + H2O [cytosol] + potassium [periplasm] => ADP [cytosol] + H+ [periplasm] + potassium [cytosol] + phosphate [cytosol]. H+/K+ Gastric/Non-Gastric P-ATPase And ABC ATPase, periplasmatic (EC 3.6.3.10, 3.6.3.12), no gene assigned.
- Acetyl-CoA + Isoniazid <=> N-Acetylisoniazid + CoA in the cytosol. 5-aminosalicylic acid acetylation, encoded by 930779.3.766_48.peg.
- 3 H+ [periplasm] + 3 NADPH [cytosol] + Nitrazepam, Benzalin, Neozepam [periplasm] <=> 7-Amino Nitrozepam [periplasm] + 2 H2O [periplasm] + 3 NADP+ [cytosol]. Nitrazepam Microbiota nitroreduction, periplasmatic, no gene assigned.
- 2-Demethylmenaquinol 8 [cytosol] + selenate [periplasm] => 2-Demethylmenaquinone 8 [cytosol] + H2O [periplasm] + selenite [periplasm]. Selenate reductase (2-demethylmenaquinone), periplasmatic, no gene assigned.
- Menaquinol 8 [cytosol] + selenate [periplasm] => H2O [periplasm] + Menaquinone 8 [cytosol] + selenite [periplasm]. Selenate reductase (Menaquinol), periplasmatic, no gene assigned.
- 2 H+ [periplasm] + NADH [cytosol] + NADP+ [cytosol] => 2 H+ [cytosol] + NAD+ [cytosol] + NADPH [cytosol]. NAD(P) transhydrogenase, periplasmatic (EC 1.6.1.1), no gene assigned.